Pathway: Inositol phosphate metabolism - Listeria monocytogenes 08-5923 (serotype 1/2a)
KEGG pathway lmy00562
Organism: Listeria monocytogenes 08-5923 (serotype 1/2a) (Prokaryotes > Bacteria > Bacilli > Listeria)
The steps and any description are KEGG's general ones. This genome's genes are matched to them by orthology.
Class: Metabolism > Carbohydrate metabolism

Reactions
- 1D-myo-Inositol 3-phosphate => myo-Inositol. 1D-myo-Inositol 3-phosphate + H2O <=> myo-Inositol + Orthophosphate (R01187, EC 3.1.3.25). Catalysed by myo-inositol-1(or 4)-monophosphatase: LM5923_1103.
- 1-Phosphatidyl-D-myo-inositol => Inositol 1-phosphate. 1-Phosphatidyl-D-myo-inositol + H2O <=> Inositol 1-phosphate + 1,2-Diacyl-sn-glycerol (R03332, EC 3.1.4.3, 4.6.1.13). Catalysed by phospholipase C: plcB (LM5923_2762); 1-phosphatidylinositol phosphodiesterase: plcA (LM5923_2766).
- Inositol 1-phosphate => myo-Inositol. Inositol 1-phosphate + H2O <=> myo-Inositol + Orthophosphate (R01185, EC 3.1.3.25). Catalysed by myo-inositol-1(or 4)-monophosphatase: LM5923_1103.
- 3D-3,5/4-Trihydroxycyclohexane-1,2-dione => 5-Deoxy-D-glucuronate. 3D-3,5/4-Trihydroxycyclohexane-1,2-dione + H2O <=> 5-Deoxy-D-glucuronate (R08603, EC 3.7.1.22). Catalysed by 3D-(3,5/4)-trihydroxycyclohexane-1,2-dione acylhydrolase (decyclizing): LM5923_0419.
- 5-Deoxy-D-glucuronate <=> 2-Deoxy-5-keto-D-gluconic acid (R08503, EC 5.3.1.30). Catalysed by 5-deoxy-glucuronate isomerase: LM5923_0417.
- 2-Deoxy-5-keto-D-gluconic acid => 2-Deoxy-5-keto-D-gluconic acid 6-phosphate. 2-Deoxy-5-keto-D-gluconic acid + ATP <=> 2-Deoxy-5-keto-D-gluconic acid 6-phosphate + ADP (R05661, EC 2.7.1.92). Catalysed by 5-dehydro-2-deoxygluconokinase: LM5923_0418.
- 2-Deoxy-5-keto-D-gluconic acid 6-phosphate => Glycerone phosphate + 3-Oxopropanoate. 2-Deoxy-5-keto-D-gluconic acid 6-phosphate <=> 3-Oxopropanoate + Glycerone phosphate (R05378, EC 4.1.2.29). Catalysed by 6-phospho-5-dehydro-2-deoxy-D-gluconate aldolase: fbaA (LM5923_2700).
- 3-Oxopropanoate => Acetyl-CoA. 3-Oxopropanoate + CoA + NAD+ <=> Acetyl-CoA + CO2 + NADH + H+ (R00705, EC 1.2.1.18, 1.2.1.27). Catalysed by malonate-semialdehyde dehydrogenase (acetylating) / methylmalonate-semialdehyde dehydrogenase: LM5923_0416.
- 3-Oxopropanoate => Acetyl-CoA. 3-Oxopropanoate + CoA + NADP+ <=> Acetyl-CoA + CO2 + NADPH + H+ (R00706, EC 1.2.1.18). Catalysed by malonate-semialdehyde dehydrogenase (acetylating) / methylmalonate-semialdehyde dehydrogenase: LM5923_0416.
- Glycerone phosphate => D-Glyceraldehyde 3-phosphate. D-Glyceraldehyde 3-phosphate <=> Glycerone phosphate (R01015, EC 5.3.1.1). Catalysed by triosephosphate isomerase (TIM): LM5923_0380, tpi (LM5923_2601).
- myo-Inositol 4-phosphate => myo-Inositol. myo-Inositol 4-phosphate + H2O <=> myo-Inositol + Orthophosphate (R01186, EC 3.1.3.25). Catalysed by myo-inositol-1(or 4)-monophosphatase: LM5923_1103.
